Lactobacillus rhamnosus L34 (Tjmoutinho/Lactobacillus): One carbon pool by folate
Organism: Lacticaseibacillus rhamnosus
11 reactions and 7 genes.
The model file names no subsystems; reactions are grouped by the subsystem or pathway that their identifiers have in BiGG, VMH, KEGG or MetaCyc, so a group may be only a fragment of its pathway.

reaction | equation | compartment | EC | gene rule | PMID
5-methyltetrahydrofolate:NADP+ oxidoreductase | NADP + 5-Methyltetrahydrofolate <=> NADPH + H+ + 5-10-Methylenetetrahydrofolate | cytosol | 1.5.1.20 | 1390384_._3_._peg_._2699 | -
5,10-methylenetetrahydrofolate:NADP+ oxidoreductase | NADP + 5-10-Methylenetetrahydrofolate <=> NADPH + 5-10-Methenyltetrahydrofolate | cytosol | 1.5.1.5 | 1390384_._3_._peg_._204 and 1390384_._3_._peg_._204 | -
5,10-Methenyltetrahydrofolate 5-hydrolase(decyclizing) | H2O + 5-10-Methenyltetrahydrofolate <=> H+ + 10-Formyltetrahydrofolate | cytosol | 3.5.4.9 | 1390384_._3_._peg_._384 or (1390384_._3_._peg_._204 and 1390384_._3_._peg_._204) | -
Formate:tetrahydrofolate ligase (ADP-forming) | ATP + Formate + Tetrahydrofolate <=> ADP + Phosphate + 10-Formyltetrahydrofolate | cytosol | 6.3.4.3 | 1390384_._3_._peg_._384 | -
rxn03005 | 2 H+ + Tetrahydrofolate + N-Formyl-GAR <=> H2O + 5-10-Methenyltetrahydrofolate + GAR | cytosol | 2.1.2.2 | 1390384_._3_._peg_._80 | -
S-Aminomethyldihydrolipoylprotein:(6S)-tetrahydrofolate aminomethyltransferase (ammonia-forming) | H2O + 5-10-Methenyltetrahydrofolate <=> H+ + 5-Formyltetrahydrofolate | cytosol | 2.1.2.10 | 1390384_._3_._peg_._80 | -
5-Formyltetrahydrofolate:L-glutamate N-formiminotransferase | L-Glutamate + 5-Formyltetrahydrofolate <=> H+ + Tetrahydrofolate + N-Formyl-L-glutamate | cytosol | 2.1.2.5 | 1390384_._3_._peg_._217 | -
5,6,7,8-Tetrahydrofolate:NADP+ oxidoreductase | NADP + Tetrahydrofolate <=> NADPH + H+ + Dihydrofolate | cytosol | 1.5.1.3 | 1390384_._3_._peg_._451 | -
Dihydrofolate:NADP+ oxidoreductase | NADP + Dihydrofolate <=> NADPH + H+ + Folate | cytosol | 1.5.1.3 | 1390384_._3_._peg_._451 | -
5-Formyltetrahydrofolate cyclo-ligase (ADP-forming) | ATP + 5-Formyltetrahydrofolate => ADP + Phosphate + 5-10-Methenyltetrahydrofolate | cytosol | 6.3.3.2 | 1390384_._3_._peg_._2820 | -
5-methyltetrahydrofolate:NAD+ oxidoreductase | NAD + 5-Methyltetrahydrofolate <=> NADH + H+ + 5-10-Methylenetetrahydrofolate | cytosol | 1.5.1.20 | 1390384_._3_._peg_._2699 | -

Genes: 1390384_._3_._peg_._2699, 1390384_._3_._peg_._204, 1390384_._3_._peg_._217, 1390384_._3_._peg_._384, 1390384_._3_._peg_._2820, 1390384_._3_._peg_._80, 1390384_._3_._peg_._451